One subsystem of results_no_weight_file (opencobra/cobratoolbox), a genome-scale metabolic model of Escherichia coli str. K-12 substr. MG1655: 3 reactions.
The model file names no subsystems; reactions are grouped by the subsystem or pathway that their identifiers have in BiGG, VMH, KEGG or MetaCyc, so a group may be only a fragment of its pathway.

1. S-Adenosyl-L-methionine:indolepyruvate C-methyltransferase
   amet + Indolepyruvate <=> S-Adenosyl-L-homocysteine + (S)-beta-Methylindolepyruvate  (cytosol)

2. S-Adenosyl-L-methionine:indolepyruvate C-methyltransferase
   amet + Indolepyruvate <=> S-Adenosyl-L-homocysteine + (S)-beta-Methylindolepyruvate  (extracellular space)

3. S-Adenosyl-L-methionine:indolepyruvate C-methyltransferase
   amet + Indolepyruvate <=> S-Adenosyl-L-homocysteine + (S)-beta-Methylindolepyruvate  (periplasm)

Subsystem: indolmycin biosynthesis